One subsystem of 2047.689 (emmamglass/PATHGENN), a genome-scale metabolic model of Rothia dentocariosa: 24 reactions and 30 genes.
The model file names no subsystems; reactions are grouped by the subsystem or pathway that their identifiers have in BiGG, VMH, KEGG or MetaCyc, so a group may be only a fragment of its pathway.
The model names genes by KEGG entries, such as rdn:HMPREF0733_10115. These are probably homologs, not this organism's own genes.

- UroporphyrinogenI + 4 H+ => CoproporphyrinogenI + 4 CO2 in the cytosol. RXN-10642 (EC 4.1.1.37), encoded by rdn:HMPREF0733_10115.
- Cobalt-precorrin 8 <=> Cobyrinate + H+ in the cytosol. precorrin-8X methylmutase (EC 5.4.1.2, 5.4.99.60), encoded by ava:Ava_3862 or ana:alr3162.
- Precorrin 8 + 3 H+ <=> Hydrogenobyrinate in the cytosol. Precorrin 8X 11,12-methylmutase (EC 5.4.1.2, 5.4.99.61), encoded by ava:Ava_3862 or ana:alr3162.
- Cobalt-precorrin 5B + S-Adenosyl-L-methionine <=> Cobalt-precorrin 6 + S-Adenosyl-homocysteine + H+ in the cytosol. S-Adenosyl-L-Methionine:Cobalt-Precorrin-5B (C1)-Methyltransferase (EC 2.1.1.195), encoded by fpa:FPR_29210 or pth:PTH_0951 or fpr:FP2_02770 or fpra:CG447_11805.
- 2 S-Adenosyl-L-methionine + UroporphyrinogenIII <=> 2 S-Adenosyl-homocysteine + H+ + Precorrin 2 in the cytosol. Uroporphyrinogen Methyltransferase (EC 2.1.1.107), encoded by asla:NCTC11923_01514 or rdn:HMPREF0733_12086 or mdx:BTO20_22560.
- Precorrin 2 + NAD <=> Sirohydrochlorin + NADH + 2 H+ in the cytosol. S-Adenosyl-L-methionine:uroporphyrin-III C-methyltransferase (EC 1.3.1.76), encoded by asla:NCTC11923_01514 or mdx:BTO20_22560.
- Fe2+ + Sirohydrochlorin <=> Siroheme + 2 H+ in the cytosol. Sirohydrochlorin Ferrochelatase (EC 4.99.1.4), encoded by asla:NCTC11923_01514 or mdx:BTO20_22560.
- Co2+ + Sirohydrochlorin <=> Cobalt-precorrin 2 + 2 H+ in the cytosol. Anaerobic Cobalt Chelatase (EC 4.99.1.3), encoded by kal:KALB_1452.
- Adenosyl cobyrinate diamide + 4 H2O + 4 ATP + 4 L-Glutamine <=> Adenosylcobyric acid + 4 ADP + 4 Phosphate + 4 L-Glutamate + 4 H+ in the cytosol. adenosylcobyric acid synthase (glutamine-hydrolysing) (EC 6.3.5.10), encoded by mfs:MFS40622_1755.
- Dimethylbenzimidazole + Nicotinate ribonucleotide <=> alpha-Ribazole 5'-phosphate + H+ + Niacin in the cytosol. CobT (EC 2.4.2.21), encoded by bpsa:BBU_1201 or bpl:BURPS1106A_1037.
- H2O + alpha-Ribazole 5'-phosphate => alpha-Ribazole + Phosphate in the cytosol. alpha-ribazole 5-phosphate phosphatase (EC 3.1.3.73), encoded by cga:Celgi_1369.
- Divinylprotochlorophyllide + NADPH + H+ <=> Protochlorophyllide + NADP in the cytosol. chlorophyllide-a:NADP+ oxidoreductase (EC 1.3.1.75), encoded by porl:BG023_11867 or syd:Syncc9605_1613.
- Chlorophyllide + NADP <=> Divinyl chlorophyllide a + NADPH + H+ in the cytosol. 4VCR (EC 1.3.1.75), encoded by porl:BG023_11867 or syd:Syncc9605_1613.
- L-Glutamate1-semialdehyde <=> 5-Aminolevulinate in the cytosol. (S)-4-Amino-5-oxopentanoate 4,5-aminomutase (EC 5.4.3.8), encoded by ckp:ckrop_1905 or rdn:HMPREF0733_10102.
- 2 5-Aminolevulinate => 2 H2O + H+ + Porphobilinogen in the cytosol. 5-Aminolevulinate hydro-lyase(adding 5-aminolevulinate and (EC 4.2.1.24), encoded by raj:RA11412_2351.
- 4 Porphobilinogen + H2O => Hydroxymethylbilane + 4 NH3 in the cytosol. (4-[2-carboxyethyl]-3-[carboxymethyl]pyrrol-2-yl)methyltransferase (hydrolysing) (EC 2.5.1.61, 4.3.1.8), encoded by rdn:HMPREF0733_10110.
- Hydroxymethylbilane <=> H2O + UroporphyrinogenIII in the cytosol. Hydroxymethylbilane hydro-lyase(cyclizing) (EC 4.2.1.75), encoded by rdn:HMPREF0733_10109 or gbr:Gbro_3505.
- UroporphyrinogenIII + 4 H+ => CoproporphyrinogenIII + 4 CO2 in the cytosol. Uroporphyrinogen Iii Decarboxylase (EC 4.1.1.37), encoded by rdn:HMPREF0733_10115.
- 2 S-Adenosyl-L-methionine + CoproporphyrinogenIII <=> 2 5'-Deoxyadenosine + 2 CO2 + 2 L-Methionine + ProtoporphyrinogenIX in the cytosol. Coproporphyrinogen-Iii:S-Adenosyl-L-Methionine Oxidoreductase(Decarboxylating) (EC 1.3.98.3, 1.3.99.22), encoded by sti:Sthe_2394.
- 2 ProtoporphyrinogenIX + 3 O2 <=> 6 H2O + 2 Protoporphyrin in the cytosol. Protoporphyrinogen Oxidase (Ppox) (EC 1.3.3.4), encoded by rdn:HMPREF0733_10114.
- Mg + Protoporphyrin + H2O + ATP <=> Mg-protoporphyrin IX + ADP + Phosphate + 3 H+ in the cytosol. Magnesium-protoporphyrin IX chelatase (EC 6.6.1.1), encoded by elq:Ga0102493_111846.
- Protoporphyrin + Fe2+ <=> Heme + 2 H+ in the cytosol. FCLT (EC 4.99.1.1), encoded by rdn:HMPREF0733_10111 or amy:ADJ76_01665.
- Farnesyldiphosphate + H2O + Heme <=> hemeO + PPi + H+ in the cytosol. Heme O Biosynthesis (EC 2.5.1.-), encoded by rdn:HMPREF0733_11887.
- O2 + 4 H+ + 4 Fe2+ <=> 4 fe3 + 2 H2O in the cytosol. Ferroxidase, Iron Ii:Oxygen Oxidoreductase (EC 1.16.3.1), encoded by rdn:HMPREF0733_10957.

Genes: rdn:HMPREF0733_10115, ava:Ava_3862, ana:alr3162, fpa:FPR_29210, pth:PTH_0951, fpr:FP2_02770, fpra:CG447_11805, mfs:MFS40622_1755, asla:NCTC11923_01514, mdx:BTO20_22560, rdn:HMPREF0733_12086, bpsa:BBU_1201, bpl:BURPS1106A_1037, porl:BG023_11867, syd:Syncc9605_1613, rdn:HMPREF0733_10110, ckp:ckrop_1905, rdn:HMPREF0733_10102, elq:Ga0102493_111846, raj:RA11412_2351, rdn:HMPREF0733_10114, rdn:HMPREF0733_10111, amy:ADJ76_01665, rdn:HMPREF0733_10109, gbr:Gbro_3505, rdn:HMPREF0733_11887, sti:Sthe_2394, rdn:HMPREF0733_10957, kal:KALB_1452, cga:Celgi_1369

Subsystem: Porphyrin and chlorophyll metabolism